# Cardiolipin Biosynthesis CL(22:5(4Z,7Z,10Z,13Z,16Z)/20:4(5Z,8Z,11Z,14Z)/22:5(7Z,10Z,13Z,16Z,19Z)/20:5(5Z,8Z,11Z,14Z,17Z)) (SMP0250995, PW252763)

Organism: Homo sapiens
Category: Metabolite Pathway / Metabolic

## Summary
Cardiolipin (CL) is an important component of the inner mitochondrial membrane where it constitutes about 20% of the total lipid composition. It is essential for the optimal function of numerous enzymes that are involved in mitochondrial energy metabolism (Wikipedia). Cardiolipin biosynthesis occurs mainly in the mitochondria, but there also exists an alternative synthesis route for CDP-diacylglycerol that takes place in the endoplasmic reticulum. This second route may supplement this pathway. All membrane-localized enzymes are coloured dark green in the image. First, dihydroxyacetone phosphate (or glycerone phosphate) from glycolysis is used by the cytosolic enzyme glycerol-3-phosphate dehydrogenase [NAD(+)] to synthesize sn-glycerol 3-phosphate. Second, the mitochondrial outer membrane enzyme glycerol-3-phosphate acyltransferase esterifies an acyl-group to the sn-1 position of sn-glycerol 3-phosphate to form 1-acyl-sn-glycerol 3-phosphate (lysophosphatidic acid or LPA). Third, the enzyme 1-acyl-sn-glycerol-3-phosphate acyltransferase converts LPA into phosphatidic acid (PA or 1,2-diacyl-sn-glycerol 3-phosphate) by esterifying an acyl-group to the sn-2 position of the glycerol backbone. PA is then transferred to the inner mitochondrial membrane to continue cardiolipin synthesis. Fourth, magnesium-dependent phosphatidate cytidylyltransferase catalyzes the conversion of PA into CDP-diacylglycerol. Fifth, CDP-diacylglycerol--glycerol-3-phosphate 3-phosphatidyltransferase synthesizes phosphatidylglycerophosphate (PGP). Sixth, phosphatidylglycerophosphatase and protein-tyrosine phosphatase dephosphorylates PGP to form phosphatidylglycerol (PG). Last, cardiolipin synthase catalyzes the synthesis of cardiolipin by transferring a phosphatidyl group from a second CDP-diacylglycerol to PG. It requires a divalent metal cation cofactor.

## Proteins
Glycerol-3-phosphate dehydrogenase [NAD(+)], cytoplasmic (GPD1, P21695); 1-Acyl-sn-glycerol-3-phosphate acyltransferase epsilon (AGPAT5, Q9NUQ2); Phosphatidate cytidylyltransferase 2 (CDS2, O95674); CDP-diacylglycerol--glycerol-3-phosphate 3-phosphatidyltransferase, mitochondrial (PGS1, Q32NB8); Phosphatidylglycerophosphatase and protein-tyrosine phosphatase 1 (PTPMT1, Q8WUK0); Cardiolipin synthase (CRLS1, Q9UJA2); Glycerol-3-phosphate acyltransferase

## Genes in the diagram
GPAM

## Metabolites
Arachidonyl-CoA; CDP-DG(22:5(4Z,7Z,10Z,13Z,16Z)/20:4(5Z,8Z,11Z,14Z)); Coenzyme A; Cytidine monophosphate; Cytidine triphosphate; Dihydroxyacetone phosphate; Glycerol 3-phosphate; Hydrogen Ion; LysoPA(22:5(4Z,7Z,10Z,13Z,16Z)/0:0); NAD; NADH; Osbondoyl-CoA; PA(22:5(4Z,7Z,10Z,13Z,16Z)/20:4(5Z,8Z,11Z,14Z)); PG(16:0/16:0); PGP(22:5(4Z,7Z,10Z,13Z,16Z)/20:4(5Z,8Z,11Z,14Z)); Phosphate; Pyrophosphate; Water

## Reactions among these elements
1. Dihydroxyacetone phosphate + NADH => Glycerol 3-phosphate + NAD; catalysed by Glycerol-3-phosphate dehydrogenase [NAD(+)], cytoplasmic (GPD1)
2. Osbondoyl-CoA + Glycerol 3-phosphate => Coenzyme A + LysoPA(22:5(4Z,7Z,10Z,13Z,16Z)/0:0); catalysed by Glycerol-3-phosphate acyltransferase (GPAM)
3. LysoPA(22:5(4Z,7Z,10Z,13Z,16Z)/0:0) + Arachidonyl-CoA => PA(22:5(4Z,7Z,10Z,13Z,16Z)/20:4(5Z,8Z,11Z,14Z)) + Coenzyme A; catalysed by 1-Acyl-sn-glycerol-3-phosphate acyltransferase epsilon (AGPAT5)
4. Cytidine triphosphate + PA(22:5(4Z,7Z,10Z,13Z,16Z)/20:4(5Z,8Z,11Z,14Z)) => Pyrophosphate + CDP-DG(22:5(4Z,7Z,10Z,13Z,16Z)/20:4(5Z,8Z,11Z,14Z)); catalysed by Phosphatidate cytidylyltransferase 2 (CDS2)
5. CDP-DG(22:5(4Z,7Z,10Z,13Z,16Z)/20:4(5Z,8Z,11Z,14Z)) + Glycerol 3-phosphate => PGP(22:5(4Z,7Z,10Z,13Z,16Z)/20:4(5Z,8Z,11Z,14Z)) + Cytidine monophosphate; catalysed by CDP-diacylglycerol--glycerol-3-phosphate 3-phosphatidyltransferase, mitochondrial (PGS1)

## References
PMID 16678169, PMID 21173190, PMID 22409430, PMID 18238778, PMID 24549054, PMID 7772607, PMID 14702039, PMID 17974005